One subsystem of 3C02 (sirno/niche_expansion_data), a genome-scale metabolic model of an organism or community that the file does not name: 3 reactions and 2 genes.
The model file names no subsystems; reactions are grouped by the subsystem or pathway that their identifiers have in BiGG, VMH, KEGG or MetaCyc, so a group may be only a fragment of its pathway.

1. 3-hydroxycinnamic acid transport via proton symport, reversible
   3-hydroxycinnamic acid [extracellular space] + H+ [extracellular space] ⇌ 3-hydroxycinnamic acid [cytosol] + H+ [cytosol]
   Genes: SEED_fig_666_1483_peg_3189

2. 3-(3-hydroxyphenyl)propionate transport via proton symport, reversible
   3-(3-hydroxy-phenyl)propionate [extracellular space] + H+ [extracellular space] ⇌ 3-(3-hydroxy-phenyl)propionate [cytosol] + H+ [cytosol]
   Genes: SEED_fig_666_1483_peg_3189

3. 3-phenylpropionate transport via proton symport, reversible
   H+ [extracellular space] + Phenylpropanoate [extracellular space] ⇌ H+ [cytosol] + Phenylpropanoate [cytosol]
   Genes: SEED_fig_666_1483_peg_709

Genes: SEED_fig_666_1483_peg_3189, SEED_fig_666_1483_peg_709

Subsystem: Putative Transporters